1263010.0 (lanl/friendlyNets): genome-scale metabolic model of Firmicutes bacterium CAG:227
File 1263010.0.xml in the GitHub repository lanl/friendlyNets.

The model has 991 reactions, 946 metabolites and 686 genes. Metabolites by compartment: cytosol 858, extracellular space 88.
The model file names no subsystems; reactions are grouped by the subsystem or pathway that their identifiers have in BiGG, VMH, KEGG or MetaCyc, so a group may be only a fragment of its pathway.

Subsystems (reactions, genes):
- Reactions with no subsystem: 203, 185
- Transport: 100, 93
- Exchange and demand reactions: 91, 0
- Purine metabolism: 56, 47
- Pyrimidine metabolism: 42, 33
- Porphyrin and chlorophyll metabolism: 31, 21
- Fatty acid biosynthesis: 23, 10
- Arginine and proline metabolism: 21, 16
- Phenylalanine, tyrosine and tryptophan biosynthesis: 21, 17
- Glycine, serine and threonine metabolism: 17, 20
- Cysteine and methionine metabolism: 16, 13
- Nicotinate and nicotinamide metabolism: 16, 13
- Pentose and glucuronate interconversions: 15, 15
- Histidine metabolism: 15, 16
- Amino sugar and nucleotide sugar metabolism: 15, 13
- Alanine, aspartate and glutamate metabolism: 14, 23
- Lysine biosynthesis: 14, 12
- Galactose metabolism: 13, 16
- Glycolysis / Gluconeogenesis: 12, 17
- Pantothenate and CoA biosynthesis: 12, 9
- Terpenoid backbone biosynthesis: 12, 10
- Ubiquinone and other terpenoid-quinone biosynthesis: 12, 4
- Folate biosynthesis: 11, 12
- Pentose phosphate pathway: 11, 13
- Thiamine metabolism: 10, 8
- Valine, leucine and isoleucine biosynthesis: 10, 12
- Starch and sucrose metabolism: 9, 13
- Riboflavin metabolism: 9, 5
- One carbon pool by folate: 9, 10
- Citrate cycle (TCA cycle): 8, 12
- Peptidoglycan biosynthesis: 7, 6
- Streptomycin biosynthesis: 7, 8
- Pyruvate metabolism: 7, 9
- Inositol phosphate metabolism: 6, 6
- biotin biosynthesis I: 6, 4
- Nitrogen metabolism: 5, 4
- Fructose and mannose metabolism: 5, 4
- Glycerophospholipid metabolism: 5, 3
- Glyoxylate and dicarboxylate metabolism: 5, 9
- Methane metabolism: 4, 5
- Valine, leucine and isoleucine degradation: 4, 2
- Propanoate metabolism: 4, 9
- Carbon fixation in photosynthetic organisms: 4, 4
- Biotin metabolism: 4, 2
- D-Glutamine and D-glutamate metabolism: 3, 3
- Vitamin B6 metabolism: 3, 3
- Glycerolipid metabolism: 3, 4
- beta-Alanine metabolism: 3, 3
- ubiquinol-8 biosynthesis (eukaryotic): 3, 0
- glycine biosynthesis II: 3, 0
- Phenylalanine metabolism: 2, 6
- C5-Branched dibasic acid metabolism: 2, 3
- Sulfur metabolism: 2, 1
- enterobacterial common antigen biosynthesis: 2, 1
- molybdenum cofactor biosynthesis: 2, 3
- thiazole biosynthesis II (aerobic bacteria): 2, 2
- bis(guanylyl molybdenum cofactor) biosynthesis: 2, 1
- reductive acetyl coenzyme A pathway I (homoacetogenic bacteria): 2, 4
- superpathway of chorismate metabolism: 2, 0
- L-histidine degradation II: 2, 0
- 2-aminoethylphosphonate degradation III: 2, 0
- S-adenosyl-L-methionine cycle I: 1, 1
- (aminomethyl)phosphonate degradation: 1, 2
- Taurine and hypotaurine metabolism: 1, 1
- 2-deoxy-D-glucose 6-phosphate degradation: 1, 1
- L-lysine biosynthesis I: 1, 1
- Aminoacyl-tRNA biosynthesis: 1, 1
- glycerol degradation V: 1, 4
- Glutathione metabolism: 1, 2
- ATP biosynthesis: 1, 8
- superpathway of methylglyoxal degradation: 1, 1
- ophiobolin F biosynthesis: 1, 3
- Selenocompound metabolism: 1, 1
- D-Alanine metabolism: 1, 1
- Aminobenzoate degradation: 1, 1
- Lipopolysaccharide biosynthesis: 1, 2
- 9-decynoate biosynthesis: 1, 2
- sedoheptulose bisphosphate bypass: 1, 3
- thiamine diphosphate biosynthesis I (E. coli): 1, 1
- thiazole biosynthesis I (facultative anaerobic bacteria): 1, 1
- guanylyl molybdenum cofactor biosynthesis: 1, 1
- methylerythritol phosphate pathway I: 1, 1
- glycogen degradation I: 1, 2
- Lysine degradation: 1, 0
- Tryptophan metabolism: 1, 0
- L-lysine degradation VII: 1, 0
- poly(ribitol phosphate) wall teichoic acid biosynthesis I (B. subtilis): 1, 0
- rubber biosynthesis: 1, 0
- trehalose biosynthesis I: 1, 0
- Tyrosine metabolism: 1, 0
- assimilatory sulfate reduction II: 1, 0

Biomass reaction biomass: 0.00719528 Siroheme + 0.00719528 Mn2+ + 0.00309563 Stearoyllipoteichoic acid (n=24), linked, unsubstituted + 0.00309563 Stearoyllipoteichoic acid (n=24), linked, glucose substituted + 0.0251172 phosphatidylethanolamine dioctadecanoyl + 0.00719528 Heme + 0.00309563 Stearoyllipoteichoic acid (n=24), linked, N-acetyl-D-glucosamine + 0.00309563 tcam + 0.00309563 Stearoyllipoteichoic acid (n=24), linked, D-alanine substituted + 0.00719528 2-Demethylmenaquinone 8 + 0.0116907 dGTP + 0.00719528 S-Adenosyl-L-methionine + 0.409331 Glycine + 0.176189 L-Phenylalanine + RNA transcription + Protein biosynthesis + 0.161028 L-Proline + 0.00719528 Calomide + 0.00719528 Tetrahydrofolate + 0.00719528 FAD + 0.0544956 L-Tryptophan + 0.0151845 TTP + 0.0424026 GTP + 0.00309563 glycerol teichoic acid (n=45), linked, unsubstituted + 0.11104 L-Tyrosine + 0.0251172 Phosphatidylglycerol dioctadecanoyl + 0.186842 L-Threonine + 0.267561 L-Alanine + 0.00719528 Sulfate + 0.0261242 CTP + 0.261005 L-Glutamine + 41.2914 ATP + 0.00719528 NADP + 0.056954 L-Cysteine + 0.00719528 Fe2+ + 0.00719528 BIOT + 0.193398 L-Arginine + 0.00719528 Putrescine + 0.34746 L-Leucine + 0.00719528 UDP-N-acetylglucosamine + 0.0251172 Stearoylcardiolipin (B. subtilis) + 0.00719528 CoA + 0.00719528 ACP + 0.00719528 Spermidine + 0.148326 L-Aspartate + 0.00719528 TPP + 0.00309563 glycerol teichoic acid (n=45), linked, D-ala substituted + 0.00719528 Mg + 0.00309563 Bactoprenyl diphosphate + 0.00719528 NAD + DNA replication + 0.261005 L-Glutamate + 0.00309563 Peptidoglycan polymer (n subunits) + 0.0151845 dATP + 0.00719528 FMN + 0.00719528 Ca2+ + 0.00719528 K+ + 0.216753 L-Serine + 0.00719528 GSH + 0.00719528 Zn2+ + 0.00719528 Menaquinone 8 + 0.307716 L-Valine + 0.148326 L-Asparagine + 41.257 H+ + 0.0819482 L-Histidine + 0.113498 L-Methionine + 0.00719528 Cl- + 0.0116907 dCTP + 0.00719528 Riboflavin + 0.270429 L-Isoleucine + 0.0282247 UTP + 0.00719528 5-Methyltetrahydrofolate + 0.00719528 fe3 + 0.323695 L-Lysine + 0.00719528 10-Formyltetrahydrofolate + 0.00309563 glycerol teichoic acid (n=45), linked, glucose substituted + 0.00719528 Ubiquinone-8 + 0.00719528 Co2+ + 0.00719528 Cu2+ + 0.00719528 Pyridoxal phosphate => 0.00719528 apo-ACP + 0.00719528 Dimethylbenzimidazole + Biomass + 0.00719528 Cobinamide + 41.2498 Phosphate + 41.257 ADP + 0.0123825 Peptidoglycan polymer (n-1 subunits) + 45.354 H2O + 0.184897 PPi